Pathway: Biosynthesis of secondary metabolites - Moraxella haemolytica (part 1 of 2)
KEGG pathway mhac01110
Organism: Moraxella haemolytica (Prokaryotes > Bacteria > other Gammaproteobacteria > Moraxella)
Derived from the reference map by orthology, which does not show that the pathway is active here.
Class: Pathway map

[Valine/isoleucine biosynthesis, pyruvate => valine / 2-oxobutanoate => isoleucine (module M00019, complete in this genome)]
1. Pyruvate <=> (S)-2-Acetolactate. (S)-2-Acetolactate + CO2 <=> 2 Pyruvate (R00226, EC 2.2.1.6). Catalysed by acetolactate synthase I/II/III large subunit: LU276_01015; acetolactate synthase I/III small subunit: ilvN (LU276_01020).
2. (S)-2-Acetolactate <=> 3-Hydroxy-3-methyl-2-oxobutanoic acid (R05071, EC 1.1.1.86). Catalysed by ketol-acid reductoisomerase: ilvC (LU276_01025).
3. 3-Hydroxy-3-methyl-2-oxobutanoic acid <=> (R)-2,3-Dihydroxy-3-methylbutanoate. (R)-2,3-Dihydroxy-3-methylbutanoate + NADP+ <=> 3-Hydroxy-3-methyl-2-oxobutanoic acid + NADPH + H+ (R04440, EC 1.1.1.86). Catalysed by ketol-acid reductoisomerase: ilvC.
Alternative to steps 2-3: (S)-2-Acetolactate => (R)-2,3-Dihydroxy-3-methylbutanoate. (R)-2,3-Dihydroxy-3-methylbutanoate + NADP+ <=> (S)-2-Acetolactate + NADPH + H+ (R04439, EC 1.1.1.86). Catalysed by ketol-acid reductoisomerase: ilvC.
4. (R)-2,3-Dihydroxy-3-methylbutanoate <=> 3-Methyl-2-oxobutanoic acid. (R)-2,3-Dihydroxy-3-methylbutanoate <=> 3-Methyl-2-oxobutanoic acid + H2O (R04441, EC 4.2.1.9). Catalysed by dihydroxy-acid dehydratase: ilvD (LU276_03325).
5. 3-Methyl-2-oxobutanoic acid <=> L-Valine. L-Valine + 2-Oxoglutarate <=> 3-Methyl-2-oxobutanoic acid + L-Glutamate (R01214, EC 2.6.1.42). Catalysed by branched-chain amino acid aminotransferase: LU276_05350.
6. New starting compound: 2-Oxobutanoate <=> (S)-2-Aceto-2-hydroxybutanoate. Pyruvate + 2-Oxobutanoate <=> (S)-2-Aceto-2-hydroxybutanoate + CO2 (R08648, EC 2.2.1.6). Catalysed by acetolactate synthase I/II/III large subunit: LU276_01015; acetolactate synthase I/III small subunit: ilvN.
7. (S)-2-Aceto-2-hydroxybutanoate <=> (R)-3-Hydroxy-3-methyl-2-oxopentanoate (R05069, EC 1.1.1.86). Catalysed by ketol-acid reductoisomerase: ilvC.
8. (R)-3-Hydroxy-3-methyl-2-oxopentanoate <=> (R)-2,3-Dihydroxy-3-methylpentanoate. (R)-2,3-Dihydroxy-3-methylpentanoate + NADP+ <=> (R)-3-Hydroxy-3-methyl-2-oxopentanoate + NADPH + H+ (R05068, EC 1.1.1.86). Catalysed by ketol-acid reductoisomerase: ilvC.
9. (R)-2,3-Dihydroxy-3-methylpentanoate <=> (S)-3-Methyl-2-oxopentanoic acid. (R)-2,3-Dihydroxy-3-methylpentanoate <=> (S)-3-Methyl-2-oxopentanoic acid + H2O (R05070, EC 4.2.1.9). Catalysed by dihydroxy-acid dehydratase: ilvD.
10. (S)-3-Methyl-2-oxopentanoic acid <=> L-Isoleucine. L-Isoleucine + 2-Oxoglutarate <=> (S)-3-Methyl-2-oxopentanoic acid + L-Glutamate (R02199, EC 2.6.1.42). Catalysed by branched-chain amino acid aminotransferase: LU276_05350.

[Histidine biosynthesis, PRPP => histidine (module M00026, complete in this genome)]
1. 5-Phospho-alpha-D-ribose 1-diphosphate <=> 1-(5-Phospho-D-ribosyl)-ATP. 1-(5-Phospho-D-ribosyl)-ATP + Diphosphate <=> ATP + 5-Phospho-alpha-D-ribose 1-diphosphate (R01071, EC 2.4.2.17). Catalysed by ATP phosphoribosyltransferase: hisG (LU276_08750); ATP phosphoribosyltransferase regulatory subunit: LU276_05825.
2. 1-(5-Phospho-D-ribosyl)-ATP <=> Phosphoribosyl-AMP. 1-(5-Phospho-D-ribosyl)-ATP + H2O <=> Phosphoribosyl-AMP + Diphosphate (R04035, EC 3.6.1.31). Catalysed by phosphoribosyl-AMP cyclohydrolase / phosphoribosyl-ATP pyrophosphohydrolase: hisIE (LU276_00455).
3. Phosphoribosyl-AMP <=> 5-(5-Phospho-D-ribosylaminoformimino)-1-(5-phosphoribosyl)-imidazole-4-carboxamide. Phosphoribosyl-AMP + H2O <=> 5-(5-Phospho-D-ribosylaminoformimino)-1-(5-phosphoribosyl)-imidazole-4-carboxamide (R04037, EC 3.5.4.19). Catalysed by phosphoribosyl-AMP cyclohydrolase / phosphoribosyl-ATP pyrophosphohydrolase: hisIE.
4. 5-(5-Phospho-D-ribosylaminoformimino)-1-(5-phosphoribosyl)-imidazole-4-carboxamide <=> N-(5'-Phospho-D-1'-ribulosylformimino)-5-amino-1-(5''-phospho-D-ribosyl)-4-imidazolecarboxamide (R04640, EC 5.3.1.16). Catalysed by phosphoribosylformimino-5-aminoimidazole carboxamide ribotide isomerase: hisA (LU276_01955).
5. N-(5'-Phospho-D-1'-ribulosylformimino)-5-amino-1-(5''-phospho-D-ribosyl)-4-imidazolecarboxamide <=> D-erythro-1-(Imidazol-4-yl)glycerol 3-phosphate. N-(5'-Phospho-D-1'-ribulosylformimino)-5-amino-1-(5''-phospho-D-ribosyl)-4-imidazolecarboxamide + L-Glutamine <=> D-erythro-1-(Imidazol-4-yl)glycerol 3-phosphate + 1-(5'-Phosphoribosyl)-5-amino-4-imidazolecarboxamide + L-Glutamate (R04558, EC 4.3.2.10). Catalysed by imidazole glycerol-phosphate synthase subunit HisF: hisF (LU276_08875); imidazole glycerol-phosphate synthase subunit HisH: hisH (LU276_00100).
6. D-erythro-1-(Imidazol-4-yl)glycerol 3-phosphate <=> 3-(Imidazol-4-yl)-2-oxopropyl phosphate. D-erythro-1-(Imidazol-4-yl)glycerol 3-phosphate <=> 3-(Imidazol-4-yl)-2-oxopropyl phosphate + H2O (R03457, EC 4.2.1.19). Catalysed by imidazoleglycerol-phosphate dehydratase: hisB (LU276_00095).
7. 3-(Imidazol-4-yl)-2-oxopropyl phosphate <=> L-Histidinol phosphate. L-Histidinol phosphate + 2-Oxoglutarate <=> 3-(Imidazol-4-yl)-2-oxopropyl phosphate + L-Glutamate (R03243, EC 2.6.1.9). Catalysed by histidinol-phosphate aminotransferase: hisC (LU276_08760).
8. L-Histidinol phosphate <=> L-Histidinol. L-Histidinol phosphate + H2O <=> L-Histidinol + Orthophosphate (R03013, EC 3.1.3.15). Catalysed by histidinol-phosphatase: LU276_06780.
9. L-Histidinol <=> L-Histidinal. L-Histidinol + NAD+ <=> L-Histidinal + NADH + H+ (R03012, EC 1.1.1.23). Catalysed by histidinol dehydrogenase: hisD (LU276_08755).
10. L-Histidinal <=> L-Histidine. L-Histidinal + H2O + NAD+ <=> L-Histidine + NADH + H+ (R01163, EC 1.1.1.23). Catalysed by histidinol dehydrogenase: hisD.

[Heme biosynthesis, plants and bacteria, glutamate => heme (module M00121, complete in this genome)]
1. L-Glutamate <=> L-Glutamyl-tRNA(Glu). tRNA(Glu) + L-Glutamate + ATP <=> L-Glutamyl-tRNA(Glu) + Diphosphate + AMP (R05578, EC 6.1.1.17). Catalysed by glutamyl-tRNA synthetase: gltX (LU276_08805).
2. L-Glutamyl-tRNA(Glu) <=> (S)-4-Amino-5-oxopentanoate. L-Glutamyl-tRNA(Glu) + NADPH + H+ <=> (S)-4-Amino-5-oxopentanoate + tRNA(Glu) + NADP+ (R04109, EC 1.2.1.70). Catalysed by glutamyl-tRNA reductase: hemA (LU276_08430).
3. (S)-4-Amino-5-oxopentanoate <=> 5-Aminolevulinate. 5-Aminolevulinate <=> (S)-4-Amino-5-oxopentanoate (R02272, EC 5.4.3.8). Catalysed by glutamate-1-semialdehyde 2,1-aminomutase: hemL (LU276_00990).
4. 5-Aminolevulinate <=> Porphobilinogen. 2 5-Aminolevulinate <=> Porphobilinogen + 2 H2O (R00036, EC 4.2.1.24). Catalysed by porphobilinogen synthase: hemB (LU276_07300).
5. Porphobilinogen <=> Hydroxymethylbilane. 4 Porphobilinogen + H2O <=> Hydroxymethylbilane + 4 Ammonia (R00084, EC 2.5.1.61). Catalysed by hydroxymethylbilane synthase: hemC (LU276_09610).
6. Hydroxymethylbilane <=> Uroporphyrinogen III. Hydroxymethylbilane <=> Uroporphyrinogen III + H2O (R03165, EC 4.2.1.75). Catalysed by uroporphyrinogen-III synthase: LU276_09615.
7. Uroporphyrinogen III <=> Coproporphyrinogen III. Uroporphyrinogen III <=> Coproporphyrinogen III + 4 CO2 (R03197, EC 4.1.1.37). Catalysed by uroporphyrinogen decarboxylase: hemE (LU276_05715).
8. Coproporphyrinogen III <=> Protoporphyrinogen IX. Coproporphyrinogen III + Oxygen <=> Protoporphyrinogen IX + 2 CO2 + 2 H2O (R03220, EC 1.3.3.3). Catalysed by coproporphyrinogen III oxidase: hemF (LU276_06955). Alternatively: Coproporphyrinogen III + 2 S-Adenosyl-L-methionine <=> Protoporphyrinogen IX + 2 CO2 + 2 L-Methionine + 2 5'-Deoxyadenosine (R06895, EC 1.3.98.3). Catalysed by oxygen-independent coproporphyrinogen III oxidase: hemN (LU276_08500).
9. Protoporphyrinogen IX => Protoporphyrin. Protoporphyrinogen IX + 3 Acceptor <=> Protoporphyrin + 3 Reduced acceptor (R12605, EC 1.3.99.-). Catalysed by protoporphyrinogen IX oxidase: hemJ (LU276_02410).
10. Protoporphyrin <=> Heme. Protoporphyrin + Fe2+ <=> Heme + 2 H+ (R00310, EC 4.98.1.1). Catalysed by protoporphyrin/coproporphyrin ferrochelatase: hemH (LU276_07350).

[Siroheme biosynthesis, glutamyl-tRNA => siroheme (module M00846, complete in this genome)]
1. L-Glutamyl-tRNA(Glu) <=> (S)-4-Amino-5-oxopentanoate. Reaction R04109 (hemA), as in step 2 of module M00121.
2. (S)-4-Amino-5-oxopentanoate <=> 5-Aminolevulinate. Reaction R02272 (hemL), as in step 3 of module M00121.
3. 5-Aminolevulinate <=> Porphobilinogen. Reaction R00036 (hemB), as in step 4 of module M00121.
4. Porphobilinogen <=> Hydroxymethylbilane. Reaction R00084 (hemC), as in step 5 of module M00121.
5. Hydroxymethylbilane <=> Uroporphyrinogen III. Reaction R03165 (LU276_09615), as in step 6 of module M00121.
6. Uroporphyrinogen III <=> Precorrin 2. 2 S-Adenosyl-L-methionine + Uroporphyrinogen III <=> 2 S-Adenosyl-L-homocysteine + Precorrin 2 (R03194, EC 2.1.1.107). Catalysed by uroporphyrin-III C-methyltransferase / precorrin-2 dehydrogenase / sirohydrochlorin ferrochelatase: cysG (LU276_03450).
7. Precorrin 2 <=> Sirohydrochlorin. Precorrin 2 + NAD+ <=> Sirohydrochlorin + NADH + H+ (R03947, EC 1.3.1.76). Catalysed by uroporphyrin-III C-methyltransferase / precorrin-2 dehydrogenase / sirohydrochlorin ferrochelatase: cysG.
8. Sirohydrochlorin <=> Siroheme. Siroheme + 2 H+ <=> Fe2+ + Sirohydrochlorin (R02864, EC 4.99.1.4). Catalysed by uroporphyrin-III C-methyltransferase / precorrin-2 dehydrogenase / sirohydrochlorin ferrochelatase: cysG.

[Tryptophan biosynthesis, chorismate => tryptophan (module M00023, complete in this genome)]
1. Chorismate <=> Anthranilate. Chorismate + Ammonia <=> Anthranilate + Pyruvate + H2O (R00985, EC 4.1.3.27). Catalysed by anthranilate synthase component I: LU276_01210; anthranilate synthase component II: LU276_05730. Alternatively: Chorismate + L-Glutamine <=> Anthranilate + Pyruvate + L-Glutamate (R00986, EC 4.1.3.27). Catalysed by anthranilate synthase component I: LU276_01210; anthranilate synthase component II: LU276_05730.
2. Anthranilate <=> N-(5-Phospho-D-ribosyl)anthranilate. N-(5-Phospho-D-ribosyl)anthranilate + Diphosphate <=> Anthranilate + 5-Phospho-alpha-D-ribose 1-diphosphate (R01073, EC 2.4.2.18). Catalysed by anthranilate phosphoribosyltransferase: trpD (LU276_05735).
3. N-(5-Phospho-D-ribosyl)anthranilate <=> 1-(2-Carboxyphenylamino)-1-deoxy-D-ribulose 5-phosphate (R03509, EC 5.3.1.24). Catalysed by phosphoribosylanthranilate isomerase: LU276_07025.
4. 1-(2-Carboxyphenylamino)-1-deoxy-D-ribulose 5-phosphate <=> Indoleglycerol phosphate. 1-(2-Carboxyphenylamino)-1-deoxy-D-ribulose 5-phosphate <=> Indoleglycerol phosphate + CO2 + H2O (R03508, EC 4.1.1.48). Catalysed by indole-3-glycerol phosphate synthase: trpC (LU276_05740).
5. Indoleglycerol phosphate <=> L-Tryptophan. L-Serine + Indoleglycerol phosphate <=> L-Tryptophan + D-Glyceraldehyde 3-phosphate + H2O (R02722, EC 4.2.1.20). Catalysed by tryptophan synthase alpha chain: trpA (LU276_07005); tryptophan synthase beta chain: trpB (LU276_07010).

[Glyoxylate cycle (module M00012, complete in this genome)]
1. Acetyl-CoA + Oxaloacetate <=> Citrate. Citrate + CoA <=> Acetyl-CoA + H2O + Oxaloacetate (R00351, EC 2.3.3.1, 2.3.3.5). Catalysed by citrate synthase: gltA (LU276_00290); 2-methylcitrate synthase: prpC (LU276_02245).
2. Citrate <=> cis-Aconitate. Citrate <=> cis-Aconitate + H2O (R01325, EC 4.2.1.3). Catalysed by aconitate hydratase 2 / 2-methylisocitrate dehydratase: LU276_07415.
3. cis-Aconitate <=> Isocitrate. Isocitrate <=> cis-Aconitate + H2O (R01900, EC 4.2.1.3). Catalysed by aconitate hydratase 2 / 2-methylisocitrate dehydratase: LU276_07415.
4. Isocitrate <=> Glyoxylate. Isocitrate <=> Succinate + Glyoxylate (R00479, EC 4.1.3.1). Catalysed by isocitrate/methylisocitrate lyase: LU276_08090.
5. Acetyl-CoA + Glyoxylate <=> (S)-Malate. (S)-Malate + CoA <=> Acetyl-CoA + H2O + Glyoxylate (R00472, EC 2.3.3.9). Catalysed by malate synthase: LU276_08085.
6. (S)-Malate <=> Oxaloacetate. (S)-Malate + NAD+ <=> Oxaloacetate + NADH + H+ (R00342, EC 1.1.1.37). Catalysed by malate dehydrogenase: LU276_07140.

[Threonine biosynthesis, aspartate => homoserine => threonine (module M00018, complete in this genome)]
1. L-Aspartate <=> 4-Phospho-L-aspartate. ATP + L-Aspartate <=> ADP + 4-Phospho-L-aspartate (R00480, EC 2.7.2.4). Catalysed by aspartate kinase: LU276_03705.
2. 4-Phospho-L-aspartate <=> L-Aspartate 4-semialdehyde. L-Aspartate 4-semialdehyde + Orthophosphate + NADP+ <=> 4-Phospho-L-aspartate + NADPH + H+ (R02291, EC 1.2.1.11). Catalysed by aspartate-semialdehyde dehydrogenase: asd (LU276_05780).
3. L-Aspartate 4-semialdehyde <=> L-Homoserine. L-Homoserine + NAD+ <=> L-Aspartate 4-semialdehyde + NADH + H+ (R01773, EC 1.1.1.3). Catalysed by homoserine dehydrogenase: LU276_02700. Alternatively: L-Homoserine + NADP+ <=> L-Aspartate 4-semialdehyde + NADPH + H+ (R01775, EC 1.1.1.3). Catalysed by homoserine dehydrogenase: LU276_02700.
4. L-Homoserine <=> O-Phospho-L-homoserine. ATP + L-Homoserine <=> ADP + O-Phospho-L-homoserine (R01771, EC 2.7.1.39). Catalysed by homoserine kinase type II: LU276_08870.
5. O-Phospho-L-homoserine <=> L-Threonine. O-Phospho-L-homoserine + H2O <=> L-Threonine + Orthophosphate (R01466, EC 4.2.3.1). Catalysed by threonine synthase: thrC (LU276_09860).

[Leucine biosynthesis, 2-oxoisovalerate => 2-oxoisocaproate (module M00432, complete in this genome)]
1. 3-Methyl-2-oxobutanoic acid + Acetyl-CoA <=> alpha-Isopropylmalate. alpha-Isopropylmalate + CoA <=> Acetyl-CoA + 3-Methyl-2-oxobutanoic acid + H2O (R01213, EC 2.3.3.13). Catalysed by 2-isopropylmalate synthase: leuA (LU276_04270).
2. alpha-Isopropylmalate <=> (2R,3S)-3-Isopropylmalate. alpha-Isopropylmalate <=> 2-Isopropylmaleate + H2O (R03968, EC 4.2.1.33). Catalysed by 3-isopropylmalate/(R)-2-methylmalate dehydratase large subunit: leuC (LU276_04560); 3-isopropylmalate/(R)-2-methylmalate dehydratase small subunit: leuD (LU276_04570). Then: (2R,3S)-3-Isopropylmalate <=> 2-Isopropylmaleate + H2O (R04001, EC 4.2.1.33). Catalysed by 3-isopropylmalate/(R)-2-methylmalate dehydratase large subunit: leuC; 3-isopropylmalate/(R)-2-methylmalate dehydratase small subunit: leuD.
3. (2R,3S)-3-Isopropylmalate => 4-Methyl-2-oxopentanoate. (2R,3S)-3-Isopropylmalate + NAD+ <=> (2S)-2-Isopropyl-3-oxosuccinate + NADH + H+ (R04426, EC 1.1.1.85). Catalysed by 3-isopropylmalate dehydrogenase: leuB (LU276_04580). Then: 4-Methyl-2-oxopentanoate + CO2 <=> (2S)-2-Isopropyl-3-oxosuccinate (R01652). Non-enzymatic.

[Phenylalanine biosynthesis, chorismate => phenylpyruvate => phenylalanine (module M00024, complete in this genome)]
1. Chorismate <=> Prephenate (R01715, EC 5.4.99.5). Catalysed by chorismate mutase / prephenate dehydratase: pheA (LU276_04430).
2. Prephenate <=> Phenylpyruvate. Prephenate <=> Phenylpyruvate + H2O + CO2 (R01373, EC 4.2.1.51). Catalysed by chorismate mutase / prephenate dehydratase: pheA.
3. Phenylpyruvate <=> L-Phenylalanine. L-Phenylalanine + 2-Oxoglutarate <=> Phenylpyruvate + L-Glutamate (R00694, EC 2.6.1.57, 2.6.1.9). Catalysed by histidinol-phosphate aminotransferase: hisC; aromatic-amino-acid transaminase: LU276_00245.

[Cysteine biosynthesis, serine => cysteine (module M00021, complete in this genome)]
1. L-Serine <=> O-Acetyl-L-serine. L-Serine + Acetyl-CoA <=> O-Acetyl-L-serine + CoA (R00586, EC 2.3.1.30). Catalysed by serine O-acetyltransferase: cysE (LU276_03650).
2. O-Acetyl-L-serine + Hydrogen sulfide <=> L-Cysteine. O-Acetyl-L-serine + Hydrogen sulfide <=> L-Cysteine + Acetate (R00897, EC 2.5.1.47). Catalysed by cysteine synthase: cysK (LU276_09450).

[Riboflavin biosynthesis, plants and bacteria, GTP => riboflavin/FMN/FAD (module M00125, partly present)]
1. GTP <=> 2,5-Diamino-6-(5-phospho-D-ribosylamino)pyrimidin-4(3H)-one. GTP + 4 H2O <=> Formate + 2,5-Diamino-6-(5-phospho-D-ribosylamino)pyrimidin-4(3H)-one + 2 Orthophosphate (R00425, EC 3.5.4.25). Catalysed by GTP cyclohydrolase II: ribA (LU276_06950); 3,4-dihydroxy 2-butanone 4-phosphate synthase / GTP cyclohydrolase II: ribB (LU276_09835).
2. 2,5-Diamino-6-(5-phospho-D-ribosylamino)pyrimidin-4(3H)-one <=> 5-Amino-6-(5'-phosphoribosylamino)uracil. 2,5-Diamino-6-(5-phospho-D-ribosylamino)pyrimidin-4(3H)-one + H2O <=> 5-Amino-6-(5'-phosphoribosylamino)uracil + Ammonia (R03459, EC 3.5.4.26). Catalysed by diaminohydroxyphosphoribosylaminopyrimidine deaminase / 5-amino-6-(5-phosphoribosylamino)uracil reductase: ribD (LU276_09880).
3. 5-Amino-6-(5'-phosphoribosylamino)uracil <=> 5-Amino-6-(5'-phospho-D-ribitylamino)uracil. 5-Amino-6-(5'-phospho-D-ribitylamino)uracil + NADP+ <=> 5-Amino-6-(5'-phosphoribosylamino)uracil + NADPH + H+ (R03458, EC 1.1.1.193). Catalysed by diaminohydroxyphosphoribosylaminopyrimidine deaminase / 5-amino-6-(5-phosphoribosylamino)uracil reductase: ribD.
4. 5-Amino-6-(5'-phospho-D-ribitylamino)uracil <=> 5-Amino-6-(1-D-ribitylamino)uracil. Reaction R07280. No gene is listed for this step.
5. New starting compound: D-Ribulose 5-phosphate <=> L-3,4-Dihydroxybutan-2-one 4-phosphate. D-Ribulose 5-phosphate <=> L-3,4-Dihydroxybutan-2-one 4-phosphate + Formate (R07281, EC 4.1.99.12). Catalysed by 3,4-dihydroxy 2-butanone 4-phosphate synthase / GTP cyclohydrolase II: ribB.
6. 5-Amino-6-(1-D-ribitylamino)uracil + L-3,4-Dihydroxybutan-2-one 4-phosphate <=> 6,7-Dimethyl-8-(D-ribityl)lumazine. 5-Amino-6-(1-D-ribitylamino)uracil + L-3,4-Dihydroxybutan-2-one 4-phosphate <=> 6,7-Dimethyl-8-(D-ribityl)lumazine + 2 H2O + Orthophosphate (R04457, EC 2.5.1.78). Catalysed by 6,7-dimethyl-8-ribityllumazine synthase: ribE (LU276_08880).
7. 6,7-Dimethyl-8-(D-ribityl)lumazine <=> Riboflavin. 2 6,7-Dimethyl-8-(D-ribityl)lumazine <=> Riboflavin + 5-Amino-6-(1-D-ribitylamino)uracil (R00066, EC 2.5.1.9). Catalysed by riboflavin synthase: LU276_09875.
8. Riboflavin <=> FMN. ATP + Riboflavin <=> ADP + FMN (R00549, EC 2.7.1.26). Catalysed by riboflavin kinase / FMN adenylyltransferase: LU276_07160.
9. FMN <=> FAD. ATP + FMN <=> Diphosphate + FAD (R00161, EC 2.7.7.2). Catalysed by riboflavin kinase / FMN adenylyltransferase: LU276_07160.

[C5 isoprenoid biosynthesis, non-mevalonate pathway (module M00096, partly present)]
1. D-Glyceraldehyde 3-phosphate + Pyruvate <=> 1-Deoxy-D-xylulose 5-phosphate. Pyruvate + D-Glyceraldehyde 3-phosphate <=> 1-Deoxy-D-xylulose 5-phosphate + CO2 (R05636, EC 2.2.1.7). Catalysed by 1-deoxy-D-xylulose-5-phosphate synthase: LU276_06945.
2. 1-Deoxy-D-xylulose 5-phosphate <=> 2-C-Methyl-D-erythritol 4-phosphate. 2-C-Methyl-D-erythritol 4-phosphate + NADP+ <=> 1-Deoxy-D-xylulose 5-phosphate + NADPH + H+ (R05688, EC 1.1.1.267). Catalysed by 1-deoxy-D-xylulose-5-phosphate reductoisomerase: dxr (LU276_05530).
3. 2-C-Methyl-D-erythritol 4-phosphate <=> 4-(Cytidine 5'-diphospho)-2-C-methyl-D-erythritol. 2-C-Methyl-D-erythritol 4-phosphate + CTP <=> 4-(Cytidine 5'-diphospho)-2-C-methyl-D-erythritol + Diphosphate (R05633, EC 2.7.7.60). Catalysed by 2-C-methyl-D-erythritol 4-phosphate cytidylyltransferase: ispD (LU276_06880).
4. 4-(Cytidine 5'-diphospho)-2-C-methyl-D-erythritol <=> 2-Phospho-4-(cytidine 5'-diphospho)-2-C-methyl-D-erythritol. 4-(Cytidine 5'-diphospho)-2-C-methyl-D-erythritol + ATP <=> 2-Phospho-4-(cytidine 5'-diphospho)-2-C-methyl-D-erythritol + ADP (R05634, EC 2.7.1.148). Catalysed by 4-diphosphocytidyl-2-C-methyl-D-erythritol kinase: ispE (LU276_08445).
5. 2-Phospho-4-(cytidine 5'-diphospho)-2-C-methyl-D-erythritol <=> 2-C-Methyl-D-erythritol 2,4-cyclodiphosphate. 2-Phospho-4-(cytidine 5'-diphospho)-2-C-methyl-D-erythritol <=> 2-C-Methyl-D-erythritol 2,4-cyclodiphosphate + CMP (R05637, EC 4.6.1.12). Catalysed by 2-C-methyl-D-erythritol 2,4-cyclodiphosphate synthase: ispF (LU276_03740).
6. 2-C-Methyl-D-erythritol 2,4-cyclodiphosphate <=> 1-Hydroxy-2-methyl-2-butenyl 4-diphosphate. 2-C-Methyl-D-erythritol 2,4-cyclodiphosphate + 2 Reduced ferredoxin <=> 1-Hydroxy-2-methyl-2-butenyl 4-diphosphate + H2O + 2 Oxidized ferredoxin (R08689, EC 1.17.7.1). Catalysed by (E)-4-hydroxy-3-methylbut-2-enyl-diphosphate synthase: ispG (LU276_06050). Alternatively: 1-Hydroxy-2-methyl-2-butenyl 4-diphosphate + H2O + Oxidized flavodoxin <=> 2-C-Methyl-D-erythritol 2,4-cyclodiphosphate + Reduced flavodoxin (R10859, EC 1.17.7.3). Catalysed by (E)-4-hydroxy-3-methylbut-2-enyl-diphosphate synthase: ispG.
7. 1-Hydroxy-2-methyl-2-butenyl 4-diphosphate <=> Isopentenyl diphosphate. 1-Hydroxy-2-methyl-2-butenyl 4-diphosphate + 2 Reduced ferredoxin + 2 H+ <=> Isopentenyl diphosphate + 2 Oxidized ferredoxin + H2O (R05884, EC 1.17.7.4). Catalysed by 4-hydroxy-3-methylbut-2-en-1-yl diphosphate reductase: ispH (LU276_03080).
8. Isopentenyl diphosphate <=> Dimethylallyl diphosphate. Reaction R01123. No gene is listed for this step.

[Lysine biosynthesis, DAP aminotransferase pathway, aspartate => lysine (module M00527, partly present)]
1. L-Aspartate <=> 4-Phospho-L-aspartate. Reaction R00480 (LU276_03705), as in step 1 of module M00018.
2. 4-Phospho-L-aspartate <=> L-Aspartate 4-semialdehyde. Reaction R02291 (asd), as in step 2 of module M00018.
3. L-Aspartate 4-semialdehyde <=> (2S,4S)-4-Hydroxy-2,3,4,5-tetrahydrodipicolinate. L-Aspartate 4-semialdehyde + Pyruvate <=> (2S,4S)-4-Hydroxy-2,3,4,5-tetrahydrodipicolinate + H2O (R10147, EC 4.3.3.7). Catalysed by 4-hydroxy-tetrahydrodipicolinate synthase: dapA (LU276_01975), dapA (LU276_09210).
4. (2S,4S)-4-Hydroxy-2,3,4,5-tetrahydrodipicolinate <=> 2,3,4,5-Tetrahydrodipicolinate. 2,3,4,5-Tetrahydrodipicolinate + NAD+ + H2O <=> (2S,4S)-4-Hydroxy-2,3,4,5-tetrahydrodipicolinate + NADH + H+ (R04198, EC 1.17.1.8). Catalysed by 4-hydroxy-tetrahydrodipicolinate reductase: dapB (LU276_00175). Alternatively: 2,3,4,5-Tetrahydrodipicolinate + NADP+ + H2O <=> (2S,4S)-4-Hydroxy-2,3,4,5-tetrahydrodipicolinate + NADPH + H+ (R04199, EC 1.17.1.8). Catalysed by 4-hydroxy-tetrahydrodipicolinate reductase: dapB.
5. 2,3,4,5-Tetrahydrodipicolinate <=> LL-2,6-Diaminoheptanedioate. Reaction R07613. No gene is listed for this step.
6. LL-2,6-Diaminoheptanedioate <=> meso-2,6-Diaminoheptanedioate (R02735, EC 5.1.1.7). Catalysed by diaminopimelate epimerase: dapF (LU276_01825).
7. meso-2,6-Diaminoheptanedioate <=> L-Lysine. meso-2,6-Diaminoheptanedioate <=> L-Lysine + CO2 (R00451, EC 4.1.1.20). Catalysed by diaminopimelate decarboxylase: lysA (LU276_01830).

[Ubiquinone biosynthesis, prokaryotes, chorismate (+ polyprenyl-PP) => ubiquinol (module M00117, partly present)]
1. Chorismate <=> 4-Hydroxybenzoate. 4-Hydroxybenzoate + Pyruvate <=> Chorismate (R01302, EC 4.1.3.40). Catalysed by chorismate lyase: LU276_08095.
2. 4-Hydroxybenzoate + all-trans-Polyprenyl diphosphate <=> 4-Hydroxy-3-polyprenylbenzoate. all-trans-Polyprenyl diphosphate + 4-Hydroxybenzoate <=> 4-Hydroxy-3-polyprenylbenzoate + Diphosphate (R05000, EC 2.5.1.39). Catalysed by 4-hydroxybenzoate polyprenyltransferase: ubiA (LU276_05435).
3. 4-Hydroxy-3-polyprenylbenzoate <=> 2-Polyprenylphenol. Reaction R04985. No gene is listed for this step.
4. 2-Polyprenylphenol <=> 2-Polyprenyl-6-hydroxyphenol. 2-Polyprenylphenol + NADPH + H+ + Oxygen <=> 2-Polyprenyl-6-hydroxyphenol + NADP+ + H2O (R08768, EC 1.14.13.240). Catalysed by 2-polyprenylphenol 6-hydroxylase: LU276_04170.
5. 2-Polyprenyl-6-hydroxyphenol <=> 2-Polyprenyl-6-methoxyphenol. 2-Polyprenyl-6-hydroxyphenol + S-Adenosyl-L-methionine <=> 2-Polyprenyl-6-methoxyphenol + S-Adenosyl-L-homocysteine (R08769, EC 2.1.1.222). Catalysed by 2-polyprenyl-6-hydroxyphenyl methylase / 3-demethylubiquinone-9 3-methyltransferase: ubiG (LU276_09400).
6. 2-Polyprenyl-6-methoxyphenol <=> 2-Methoxy-6-all-trans-polyprenyl-1,4-benzoquinol. 2-Polyprenyl-6-methoxyphenol + Oxygen <=> 2-Methoxy-6-all-trans-polyprenyl-1,4-benzoquinol + H2O (R12658, EC 1.14.13.-). Catalysed by 2-octaprenyl-6-methoxyphenol hydroxylase: LU276_02955.
7. 2-Methoxy-6-all-trans-polyprenyl-1,4-benzoquinol <=> 5-Methoxy-2-methyl-3-(all-trans-polyprenyl)benzene-1,4-diol. S-Adenosyl-L-methionine + 2-Methoxy-6-all-trans-polyprenyl-1,4-benzoquinol <=> S-Adenosyl-L-homocysteine + 5-Methoxy-2-methyl-3-(all-trans-polyprenyl)benzene-1,4-diol (R09737, EC 2.1.1.201). Catalysed by demethylmenaquinone methyltransferase / 2-methoxy-6-polyprenyl-1,4-benzoquinol methylase: ubiE (LU276_06810).
8. 5-Methoxy-2-methyl-3-(all-trans-polyprenyl)benzene-1,4-diol <=> 3-Demethylubiquinol. Reaction R12067. No gene is listed for this step.
9. 3-Demethylubiquinol <=> Ubiquinol. S-Adenosyl-L-methionine + 3-Demethylubiquinol <=> S-Adenosyl-L-homocysteine + Ubiquinol (R12657, EC 2.1.1.64). Catalysed by 2-polyprenyl-6-hydroxyphenyl methylase / 3-demethylubiquinone-9 3-methyltransferase: ubiG.

[Shikimate pathway, phosphoenolpyruvate + erythrose-4P => chorismate (module M00022, partly present)]
1. Phosphoenolpyruvate + D-Erythrose 4-phosphate <=> 2-Dehydro-3-deoxy-D-arabino-heptonate 7-phosphate. Phosphoenolpyruvate + D-Erythrose 4-phosphate + H2O <=> 2-Dehydro-3-deoxy-D-arabino-heptonate 7-phosphate + Orthophosphate (R01826, EC 2.5.1.54). Catalysed by 3-deoxy-7-phosphoheptulonate synthase: LU276_05985.
2. 2-Dehydro-3-deoxy-D-arabino-heptonate 7-phosphate <=> 3-Dehydroquinate. 2-Dehydro-3-deoxy-D-arabino-heptonate 7-phosphate <=> 3-Dehydroquinate + Orthophosphate (R03083, EC 4.2.3.4). Catalysed by 3-dehydroquinate synthase: aroB (LU276_07085).
3. 3-Dehydroquinate <=> 3-Dehydroshikimate. 3-Dehydroquinate <=> 3-Dehydroshikimate + H2O (R03084, EC 4.2.1.10). Catalysed by 3-dehydroquinate dehydratase II: aroQ (LU276_04195).
4. 3-Dehydroshikimate <=> Shikimate. Shikimate + NADP+ <=> 3-Dehydroshikimate + NADPH + H+ (R02413, EC 1.1.1.25). Catalysed by shikimate dehydrogenase: aroE (LU276_09240).
5. Shikimate <=> Shikimate 3-phosphate. ATP + Shikimate <=> ADP + Shikimate 3-phosphate (R02412, EC 2.7.1.71). Catalysed by shikimate kinase: LU276_07090.
6. Shikimate 3-phosphate <=> 5-O-(1-Carboxyvinyl)-3-phosphoshikimate. Reaction R03460. No gene is listed for this step.
7. 5-O-(1-Carboxyvinyl)-3-phosphoshikimate <=> Chorismate. 5-O-(1-Carboxyvinyl)-3-phosphoshikimate <=> Chorismate + Orthophosphate (R01714, EC 4.2.3.5). Catalysed by chorismate synthase: aroC (LU276_05230).

[Ornithine-ammonia cycle (module M00978, partly present)]
1. Ammonia <=> L-Glutamine. ATP + L-Glutamate + Ammonia <=> ADP + Orthophosphate + L-Glutamine (R00253, EC 6.3.1.2). Catalysed by glutamine synthetase: glnA (LU276_04165).
2. L-Glutamine <=> Carbamoyl phosphate. 2 ATP + L-Glutamine + HCO3- + H2O <=> 2 ADP + Orthophosphate + L-Glutamate + Carbamoyl phosphate (R00575, EC 6.3.5.5). Catalysed by carbamoyl-phosphate synthase large subunit: carB (LU276_06330); carbamoyl-phosphate synthase small subunit: carA (LU276_06345).
3. Carbamoyl phosphate <=> L-Citrulline. Carbamoyl phosphate + L-Ornithine <=> Orthophosphate + L-Citrulline (R01398, EC 2.1.3.3). Catalysed by ornithine carbamoyltransferase: argF (LU276_03795).
4. L-Citrulline <=> N-(L-Arginino)succinate. ATP + L-Citrulline + L-Aspartate <=> AMP + Diphosphate + N-(L-Arginino)succinate (R01954, EC 6.3.4.5). Catalysed by argininosuccinate synthase: argG (LU276_02855).
5. N-(L-Arginino)succinate <=> L-Arginine. N-(L-Arginino)succinate <=> Fumarate + L-Arginine (R01086, EC 4.3.2.1). Catalysed by argininosuccinate lyase: argH (LU276_09600).
6. L-Arginine <=> CO2 + Ammonia. Reaction R13308. No gene is listed for this step.

[Pantothenate biosynthesis, valine/L-aspartate => pantothenate (module M00119, partly present)]
1. L-Valine <=> 3-Methyl-2-oxobutanoic acid. Reaction R01214 (LU276_05350), as in step 5 of module M00019.
2. 3-Methyl-2-oxobutanoic acid <=> 2-Dehydropantoate. 5,10-Methylenetetrahydrofolate + 3-Methyl-2-oxobutanoic acid + H2O <=> Tetrahydrofolate + 2-Dehydropantoate (R01226, EC 2.1.2.11). Catalysed by 3-methyl-2-oxobutanoate hydroxymethyltransferase: panB (LU276_09425).
3. 2-Dehydropantoate <=> (R)-Pantoate. Reaction R02472. No gene is listed for this step.
4. New starting compound: L-Aspartate <=> beta-Alanine. Reaction R00489. No gene is listed for this step.
5. (R)-Pantoate + beta-Alanine <=> Pantothenate. ATP + (R)-Pantoate + beta-Alanine <=> AMP + Diphosphate + Pantothenate (R02473, EC 6.3.2.1). Catalysed by pantoate--beta-alanine ligase: panC (LU276_09420).

[C10-C20 isoprenoid biosynthesis, bacteria (module M00364, partly present)]
1. Dimethylallyl diphosphate + Isopentenyl diphosphate <=> Geranyl diphosphate. Dimethylallyl diphosphate + Isopentenyl diphosphate <=> Diphosphate + Geranyl diphosphate (R01658, EC 2.5.1.1). Catalysed by farnesyl diphosphate synthase: LU276_08035.
2. Geranyl diphosphate + Isopentenyl diphosphate <=> trans,trans-Farnesyl diphosphate. Geranyl diphosphate + Isopentenyl diphosphate <=> Diphosphate + trans,trans-Farnesyl diphosphate (R02003, EC 2.5.1.10). Catalysed by farnesyl diphosphate synthase: LU276_08035.
3. trans,trans-Farnesyl diphosphate + Isopentenyl diphosphate <=> Geranylgeranyl diphosphate. Reaction R02061. No gene is listed for this step.

[Further reactions]
3-Oxo-OPC8-CoA <=> OPC6-CoA. OPC6-CoA + Acetyl-CoA <=> CoA + 3-Oxo-OPC8-CoA (R07891, EC 2.3.1.16). Catalysed by acetyl-CoA acyltransferase: fadA (LU276_00400).
3-Oxo-OPC6-CoA <=> OPC4-CoA. OPC4-CoA + Acetyl-CoA <=> CoA + 3-Oxo-OPC6-CoA (R07895, EC 2.3.1.16). Catalysed by acetyl-CoA acyltransferase: fadA.
3-Oxo-OPC4-CoA <=> (+)-7-Isojasmonic acid CoA. (+)-7-Isojasmonic acid CoA + Acetyl-CoA <=> CoA + 3-Oxo-OPC4-CoA (R07899, EC 2.3.1.16). Catalysed by acetyl-CoA acyltransferase: fadA.
